Steroid degradation - Limnohabitans sp. MORI2
KEGG pathway limm00984
Organism: Limnohabitans sp. MORI2 (Prokaryotes > Bacteria > Betaproteobacteria > Limnohabitans)
Genes are placed on KEGG's reference pathway by orthology. The organism may not use every step.
Only part of this genome's gene assignments is listed here.
Class: Metabolism > Xenobiotics biodegradation and metabolism

## Reactions
- 3-[(3aS,4S,5R,7aS)-5-Hydroxy-7a-methyl-1-oxooctahydro-1H-inden-4-yl]-3-oxopropanoyl-CoA => Acetyl-CoA + (3aS,4S,5R,7aS)-5-Hydroxy-7a-methyl-1-oxooctahydro-1H-indene-4-carboxyl-CoA. 3-[(3aS,4S,5R,7aS)-5-Hydroxy-7a-methyl-1-oxooctahydro-1H-inden-4-yl]-3-oxopropanoyl-CoA + CoA <=> (3aS,4S,5R,7aS)-5-Hydroxy-7a-methyl-1-oxooctahydro-1H-indene-4-carboxyl-CoA + Acetyl-CoA (R13479, EC 2.3.1.16). Catalysed by acetyl-CoA acyltransferase: LMORI2_06420.
- 9-Carboxy-6-methyl-3,7-dioxononanoyl-CoA => Acetyl-CoA + 7-Carboxy-4-methyl-5-oxoheptanoyl-CoA. 9-Carboxy-6-methyl-3,7-dioxononanoyl-CoA + CoA <=> 7-Carboxy-4-methyl-5-oxoheptanoyl-CoA + Acetyl-CoA (R13483, EC 2.3.1.16). Catalysed by acetyl-CoA acyltransferase: LMORI2_06420.
- 3,24-Dioxocholest-4-en-26-oyl-CoA => Propanoyl-CoA + 3-Oxochol-4-en-24-oyl-CoA. 3,24-Dioxocholest-4-en-26-oyl-CoA + CoA <=> 3-Oxochol-4-en-24-oyl-CoA + Propanoyl-CoA (R13467, EC 2.3.1.16). Catalysed by acetyl-CoA acyltransferase: LMORI2_06420.
- 3,22-Dioxochol-4-en-24-oyl-CoA => Acetyl-CoA + 3-Oxopregnene-20-carboxyl-CoA. 3,22-Dioxochol-4-en-24-oyl-CoA + CoA <=> 3-Oxopregnene-20-carboxyl-CoA + Acetyl-CoA (R13471, EC 2.3.1.16). Catalysed by acetyl-CoA acyltransferase: LMORI2_06420.
